# Phospholipid Biosynthesis CL(14:0/15:0/14:0/15:0) (SMP0602733)

Organism: Desulfovibrio desulfuricans subsp. desulfuricans str. ATCC 27774
Category: Metabolite Pathway / Metabolic
Propagated by homology from SMP0001810

## Description
Phospholipids are membrane components in E. coli. The major phospholipids of E. coli are phosphatidylethanolamine, phosphatidylglycerol, and cardiolipin. All phospholipids contain sn-glycerol-3-phosphate esterified with fatty acids at the sn-1 and sn-2 positions. The reaction starts from a glycerone phosphate (dihydroxyacetone phosphate) produced in glycolysis. The glycerone phosphate is transformed into an sn-glycerol 3-phosphate (glycerol 3 phosphate) by NADPH-driven glycerol-3-phosphate dehydrogenase. sn-Glycerol 3-phosphate is transformed to a 1-acyl-sn-glycerol 3-phosphate (lysophosphatidic acid). This can be achieved by an sn-glycerol-3-phosphate acyltransferase that interacts either with a long-chain acyl-CoA or with an acyl-[acp]. The 1-acyl-sn-glycerol 3-phosphate is transformed into a 1,2-diacyl-sn-glycerol 3-phosphate (phosphatidic acid) through a 1-acylglycerol-3-phosphate O-acyltransferase. This compound is then converted into a CPD-diacylglycerol through a CTP phosphatidate cytididyltransferase. CPD-diacylglycerol can be transformed either into an L-1-phosphatidylserine or an L-1-phosphatidylglycerol-phosphate through a phosphatidylserine synthase or a phosphatidylglycerophosphate synthase, respectively. The L-1-phosphatidylserine transforms into L-1-phosphatidylethanolamine through a phosphatidylserine decarboxylase. On the other hand, L-1-phosphatidylglycerol-phosphate gets transformed into an L-1-phosphatidyl-glycerol through a phosphatidylglycerophosphatase. These 2 products combine to produce a cardiolipin and an ethanolamine. The L-1 phosphatidyl-glycerol can also interact with cardiolipin synthase resulting in a glycerol and a cardiolipin.